Organism: Escherichia coli
Category: Metabolite Pathway / Metabolic

## Summary
Phospholipids are membrane components in E. coli. The major phospholipids of E. coli are phosphatidylethanolamine, phosphatidylglycerol, and cardiolipin. All phospholipids contain sn-glycerol-3-phosphate esterified with fatty acids at the sn-1 and sn-2 positions. The reaction starts from a glycerone phosphate (dihydroxyacetone phosphate) produced in glycolysis. The glycerone phosphate is transformed into an sn-glycerol 3-phosphate (glycerol 3 phosphate) by NADPH-driven glycerol-3-phosphate dehydrogenase. sn-Glycerol 3-phosphate is transformed to a 1-acyl-sn-glycerol 3-phosphate (lysophosphatidic acid). This can be achieved by an sn-glycerol-3-phosphate acyltransferase that interacts either with a long-chain acyl-CoA or with an acyl-[acp]. The 1-acyl-sn-glycerol 3-phosphate is transformed into a 1,2-diacyl-sn-glycerol 3-phosphate (phosphatidic acid) through a 1-acylglycerol-3-phosphate O-acyltransferase. This compound is then converted into a CPD-diacylglycerol through a CTP phosphatidate cytididyltransferase. CPD-diacylglycerol can be transformed either into an L-1-phosphatidylserine or an L-1-phosphatidylglycerol-phosphate through a phosphatidylserine synthase or a phosphatidylglycerophosphate synthase, respectively. The L-1-phosphatidylserine transforms into L-1-phosphatidylethanolamine through a phosphatidylserine decarboxylase. On the other hand, L-1-phosphatidylglycerol-phosphate gets transformed into an L-1-phosphatidyl-glycerol through a phosphatidylglycerophosphatase. These 2 products combine to produce a cardiolipin and an ethanolamine. The L-1 phosphatidyl-glycerol can also interact with cardiolipin synthase resulting in a glycerol and a cardiolipin.

## Reactions and transport
1. Dihydroxyacetone phosphate + Hydrogen Ion + NADPH => NADP + Glycerol 3-phosphate; enzyme: glycerol-3-phosphate dehydrogenase (aerobic) (gpsA); EC 1.1.1.94
2. Acyl carrier protein (acpP) + Glycerol 3-phosphate => Acyl carrier protein (acpP) + LPA(18:1(9Z)/0:0); enzyme: Glycerol-3-phosphate acyltransferase (plsB)
3. LPA(18:1(9Z)/0:0) + Stearoyl-CoA => Coenzyme A + DG(19:1(9Z)/18:1(9Z)/0:0); enzyme: 1-acyl-sn-glycerol-3-phosphate acyltransferase (plsC)
4. Cytidine triphosphate + Hydrogen Ion + DG(19:1(9Z)/18:1(9Z)/0:0) => CDP-DG(19:1(9Z)/18:1(9Z)) + Pyrophosphate; enzyme: Phosphatidate cytidylyltransferase (cdsA)
5. CDP-DG(19:1(9Z)/18:1(9Z)) + Glycerol 3-phosphate => Cytidine monophosphate + Hydrogen Ion + PGP(18:1(9Z)/18:1(9Z)); enzyme: CDP-diacylglycerol--glycerol-3-phosphate 3-phosphatidyltransferase (pgsA)
6. CDP-DG(19:1(9Z)/18:1(9Z)) + L-Serine => Cytidine monophosphate + Hydrogen Ion + PS(19:iso/18:1(9Z)); enzyme: CDP-diacylglycerol--serine O-phosphatidyltransferase (pssA)
7. Acyl carrier protein (acpP) + LPA(18:1(9Z)/0:0) => Acyl carrier protein (acpP) + DG(19:1(9Z)/18:1(9Z)/0:0); enzyme: 1-acyl-sn-glycerol-3-phosphate acyltransferase (plsC)
8. Octadecenoyl-CoA (N-C18:1CoA) + Glycerol 3-phosphate => Coenzyme A + LPA(18:1(9Z)/0:0); enzyme: Glycerol-3-phosphate acyltransferase (plsB)
9. Water + PGP(16:0/16:0) => PG(16:0/16:0) + Phosphate; enzyme: phosphatidylglycerophosphatase (pgpB, pgpA)
10. Hydrogen Ion + PS(18:0/18:0) => PE(18:0/17:0cycw7c) + Carbon dioxide; enzyme: Phosphatidylserine decarboxylase proenzyme (psd)
11. PG(16:0/16:0) + PE(18:0/17:0cycw7c) => Ethanolamine + CL(16:0/18:1(9Z)/17:0cycw7c/16:0); enzyme: cardiolipin synthase c (clsC)

## Linked pathways
glycolysis and pyruvate dehydrogenase (SMP00807)

## Proteins
1-acyl-sn-glycerol-3-phosphate acyltransferase (plsC, P26647); Glycerol-3-phosphate dehydrogenase [NAD(P)+] (gpsA, P0A6S7); Phosphatidylglycerophosphatase A (pgpA, P18200); CDP-diacylglycerol--serine O-phosphatidyltransferase (pssA, P23830); Acyl carrier protein (acpP, P0A6A8); Glycerol-3-phosphate acyltransferase (plsB, P0A7A7); CDP-diacylglycerol--glycerol-3-phosphate 3-phosphatidyltransferase (pgsA, P0ABF8); cardiolipin synthase c (clsC, P75919); Phosphatidate cytidylyltransferase (cdsA, P0ABG1); Phosphatidylserine decarboxylase proenzyme (psd, P0A8K1); Phosphatidylglycerophosphatase B (pgpB, P0A924)

## Metabolites
CDP-DG(19:1(9Z)/18:1(9Z)); CL(16:0/18:1(9Z)/17:0cycw7c/16:0); Carbon dioxide; Coenzyme A; Cytidine monophosphate; Cytidine triphosphate; DG(19:1(9Z)/18:1(9Z)/0:0); Dihydroxyacetone phosphate; Ethanolamine; Glycerol 3-phosphate; Hydrogen Ion; L-Serine; LPA(18:1(9Z)/0:0); NADP; NADPH; Octadecenoyl-CoA (N-C18:1CoA); PE(18:0/17:0cycw7c); PG(16:0/16:0); PGP(16:0/16:0); PGP(18:1(9Z)/18:1(9Z)); PS(18:0/18:0); PS(19:iso/18:1(9Z)); Phosphate; Pyrophosphate; Stearoyl-CoA; Water

## References
PMID 26443744, PMID 8041620, PMID 9278503, PMID 16738553, PMID 10074094, PMID 6251087, PMID 6997313, PMID 1557036, PMID 2995358, PMID 2002065, PMID 9205837, PMID 3042771, PMID 7610040, PMID 3003065, PMID 8195097, PMID 9097040, PMID 2846511, PMID 8940025

Pathway: Phospholipid Biosynthesis CL(16:0/18:1(9Z)/17:0cycw7/16:0) (SMP0001380, PW001364)